Histidine metabolism in Thermus oshimai JL-2
Subsystem of KBase model GCF_000309885.1, a genome-scale metabolic model of Thermus oshimai JL-2. It holds 11 reactions and 11 genes.
The model file names no subsystems; reactions are grouped by the subsystem or pathway that their identifiers have in BiGG, VMH, KEGG or MetaCyc, so a group may be only a fragment of its pathway.

reaction | equation | compartment | EC | gene rule | PMID
5-Amino-2-oxopentanoate:2-oxoglutarate aminotransferase | 2-Oxoglutarate + L-histidinol-phosphate ⇌ L-Glutamate + imidazole acetol-phosphate | cytosol | 2.6.1.9 | THEOS_RS03605 | -
1-(5-phospho-D-ribosyl)-ATP:diphosphate phospho-alpha-D-ribosyl-transferase | ATP + PRPP → PPi + H+ + Phosphoribosyl-ATP | cytosol | 2.4.2.17 | hisG or THEOS_RS01195 | -
Phosphoribosyl-ATP pyrophosphohydrolase | H2O + Phosphoribosyl-ATP → PPi + 2 H+ + Phosphoribosyl-AMP | cytosol | 3.6.1.31 | hisIE | -
1-(5-phospho-D-ribosyl)-AMP 1,6-hydrolase | H2O + Phosphoribosyl-AMP ⇌ phosphoribosylformiminoaicar-phosphate | cytosol | 3.5.4.19 | hisIE | -
N-(5'-Phospho-D-ribosylformimino)-5-amino-1- (5''-phospho-D-ribosyl)-4-imidazolecarboxamide ketol-isomerase | H+ + phosphoribosylformiminoaicar-phosphate ⇌ phosphoribulosylformimino-AICAR-phosphate | cytosol | 5.3.1.16 | hisA | -
Imidazole-glycerol-3-phosphate synthase | L-Glutamine + phosphoribulosylformimino-AICAR-phosphate → L-Glutamate + 2 H+ + D-erythro-imidazol-glycerol-phosphate + AICAR | cytosol | 2.4.2.-, 4.1.3.-, 4.3.2.10 | hisH and hisF | -
D-erythro-1-(Imidazol-4-yl)glycerol 3-phosphate hydro-lyase | D-erythro-imidazol-glycerol-phosphate → H2O + imidazole acetol-phosphate | cytosol | 4.2.1.19 | hisB | -
L-Histidinol-phosphate phosphohydrolase | H2O + L-histidinol-phosphate → Phosphate + L-Histidinol | cytosol | 3.1.3.15 | THEOS_RS09715 | -
L-Histidinol:NAD+ oxidoreductase | NAD + L-Histidinol ⇌ NADH + H+ + L-Histidinal | cytosol | 1.1.1.23 | hisD | -
L-Histidinal:NAD+ oxidoreductase | H2O + NAD + L-Histidinal → NADH + 2 H+ + L-Histidine | cytosol | 1.1.1.23 | hisD | -
Imidazole acetaldehyde:NAD+ oxidoreductase | H2O + NAD + Imidazole acetaldehyde → NADH + 2 H+ + 4-Imidazoleacetate | cytosol | 1.2.1.3 | THEOS_RS07650 | -